Macromolecule biosynthesis in Photobacterium profundum SS9
Subsystem of Photobacterium_profundum_SS9_SEED_model (yw595/SEED), a genome-scale metabolic model of Photobacterium profundum SS9. It holds 3 reactions and 108 genes.

1. Protein biosynthesis
   -> Protein biosynthesis  (cytosol)
   Genes: (peg.2799 and peg.3337 and peg.2551 and peg.2552 and peg.2553 and peg.2554 and peg.2555 and peg.2542 and peg.2543 and peg.2426 and peg.2427 and peg.4596 and peg.2481 and peg.2511 and peg.5202 and peg.5127 and peg.2659 and peg.2548 and peg.2549 and peg.2570 and peg.2571 and peg.2572 and peg.2573 and peg.5542 and peg.5543 and peg.5545 and peg.2758 and peg.5185 and peg.2556 and peg.2557 and peg.2558 and peg.2559 and peg.2560 and peg.2561 and peg.2562 and peg.2563 and peg.2564 and peg.2565 and peg.2566 and peg.2567 and peg.2568 and peg.5756 and peg.3350 and peg.2231 and peg.3429 and peg.3404 and peg.2550 and peg.2285 and peg.2820 and peg.3407 and peg.4420 and peg.4421 and peg.4422 and peg.4423 and peg.4425 and peg.4426 and peg.4427 and peg.4428 and peg.5627 and peg.5628 and peg.5629 and peg.5291 and peg.2988 and peg.3107 and peg.2714 and peg.5451 and peg.5452 and peg.2842 and peg.2816 and peg.2284 and peg.5273 and peg.3302 and peg.5276 and peg.2575 and peg.2620 and peg.2621) or (peg.2799 and peg.1319 and peg.2551 and peg.2552 and peg.2553 and peg.2554 and peg.2555 and peg.2542 and peg.2543 and peg.2426 and peg.2427 and peg.4596 and peg.2481 and peg.2511 and peg.5202 and peg.5127 and peg.2659 and peg.2548 and peg.2549 and peg.2570 and peg.2571 and peg.2572 and peg.2573 and peg.5542 and peg.5543 and peg.5545 and peg.2758 and peg.5185 and peg.2556 and peg.2557 and peg.2558 and peg.2559 and peg.2560 and peg.2561 and peg.2562 and peg.2563 and peg.2564 and peg.2565 and peg.2566 and peg.2567 and peg.2568 and peg.5756 and peg.3350 and peg.2231 and peg.3429 and peg.3404 and peg.2550 and peg.2285 and peg.2820 and peg.3407 and peg.4420 and peg.4421 and peg.4422 and peg.4423 and peg.4425 and peg.4426 and peg.4427 and peg.4428 and peg.5627 and peg.5628 and peg.5629 and peg.5291 and peg.2988 and peg.3107 and peg.2714 and peg.5451 and peg.5452 and peg.2842 and peg.2816 and peg.2284 and peg.5273 and peg.3302 and peg.5276 and peg.2575 and peg.2620 and peg.2621) or (peg.2799 and peg.3337 and peg.2551 and peg.2552 and peg.2553 and peg.2554 and peg.2555 and peg.2542 and peg.2543 and peg.2426 and peg.2427 and peg.4596 and peg.2481 and peg.420 and peg.5202 and peg.5127 and peg.2659 and peg.2548 and peg.2549 and peg.2570 and peg.2571 and peg.2572 and peg.2573 and peg.5542 and peg.5543 and peg.5545 and peg.2758 and peg.5185 and peg.2556 and peg.2557 and peg.2558 and peg.2559 and peg.2560 and peg.2561 and peg.2562 and peg.2563 and peg.2564 and peg.2565 and peg.2566 and peg.2567 and peg.2568 and peg.5756 and peg.3350 and peg.2231 and peg.3429 and peg.3404 and peg.2550 and peg.2285 and peg.2820 and peg.3407 and peg.4420 and peg.4421 and peg.4422 and peg.4423 and peg.4425 and peg.4426 and peg.4427 and peg.4428 and peg.5627 and peg.5628 and peg.5629 and peg.5291 and peg.2988 and peg.3107 and peg.2714 and peg.5451 and peg.5452 and peg.2842 and peg.2816 and peg.2284 and peg.5273 and peg.3302 and peg.5276 and peg.2575 and peg.2620 and peg.2621) or (peg.2799 and peg.1319 and peg.2551 and peg.2552 and peg.2553 and peg.2554 and peg.2555 and peg.2542 and peg.2543 and peg.2426 and peg.2427 and peg.4596 and peg.2481 and peg.420 and peg.5202 and peg.5127 and peg.2659 and peg.2548 and peg.2549 and peg.2570 and peg.2571 and peg.2572 and peg.2573 and peg.5542 and peg.5543 and peg.5545 and peg.2758 and peg.5185 and peg.2556 and peg.2557 and peg.2558 and peg.2559 and peg.2560 and peg.2561 and peg.2562 and peg.2563 and peg.2564 and peg.2565 and peg.2566 and peg.2567 and peg.2568 and peg.5756 and peg.3350 and peg.2231 and peg.3429 and peg.3404 and peg.2550 and peg.2285 and peg.2820 and peg.3407 and peg.4420 and peg.4421 and peg.4422 and peg.4423 and peg.4425 and peg.4426 and peg.4427 and peg.4428 and peg.5627 and peg.5628 and peg.5629 and peg.5291 and peg.2988 and peg.3107 and peg.2714 and peg.5451 and peg.5452 and peg.2842 and peg.2816 and peg.2284 and peg.5273 and peg.3302 and peg.5276 and peg.2575 and peg.2620 and peg.2621) or (peg.2799 and peg.3337 and peg.2551 and peg.2552 and peg.2553 and peg.2554 and peg.2555 and peg.2542 and peg.2543 and peg.2426 and peg.2427 and peg.4596 and peg.2481 and peg.2511 and peg.5202 and peg.5127 and peg.2659 and peg.2548 and peg.2549 and peg.5176 and peg.5178 and peg.5542 and peg.5543 and peg.5545 and peg.2758 and peg.5185 and peg.2556 and peg.2557 and peg.2558 and peg.2559 and peg.2560 and peg.2561 and peg.2562 and peg.2563 and peg.2564 and peg.2565 and peg.2566 and peg.2567 and peg.2568 and peg.5756 and peg.3350 and peg.2231 and peg.3429 and peg.3404 and peg.2550 and peg.2285 and peg.2820 and peg.3407 and peg.4420 and peg.4421 and peg.4422 and peg.4423 and peg.4425 and peg.4426 and peg.4427 and peg.4428 and peg.5627 and peg.5628 and peg.5629 and peg.5291 and peg.2988 and peg.3107 and peg.2714 and peg.5451 and peg.5452 and peg.2842 and peg.2816 and peg.2284 and peg.5273 and peg.3302 and peg.5276 and peg.2575 and peg.2620 and peg.2621) or (peg.2799 and peg.1319 and peg.2551 and peg.2552 and peg.2553 and peg.2554 and peg.2555 and peg.2542 and peg.2543 and peg.2426 and peg.2427 and peg.4596 and peg.2481 and peg.2511 and peg.5202 and peg.5127 and peg.2659 and peg.2548 and peg.2549 and peg.5176 and peg.5178 and peg.5542 and peg.5543 and peg.5545 and peg.2758 and peg.5185 and peg.2556 and peg.2557 and peg.2558 and peg.2559 and peg.2560 and peg.2561 and peg.2562 and peg.2563 and peg.2564 and peg.2565 and peg.2566 and peg.2567 and peg.2568 and peg.5756 and peg.3350 and peg.2231 and peg.3429 and peg.3404 and peg.2550 and peg.2285 and peg.2820 and peg.3407 and peg.4420 and peg.4421 and peg.4422 and peg.4423 and peg.4425 and peg.4426 and peg.4427 and peg.4428 and peg.5627 and peg.5628 and peg.5629 and peg.5291 and peg.2988 and peg.3107 and peg.2714 and peg.5451 and peg.5452 and peg.2842 and peg.2816 and peg.2284 and peg.5273 and peg.3302 and peg.5276 and peg.2575 and peg.2620 and peg.2621) or (peg.2799 and peg.3337 and peg.2551 and peg.2552 and peg.2553 and peg.2554 and peg.2555 and peg.2542 and peg.2543 and peg.2426 and peg.2427 and peg.4596 and peg.2481 and peg.420 and peg.5202 and peg.5127 and peg.2659 and peg.2548 and peg.2549 and peg.5176 and peg.5178 and peg.5542 and peg.5543 and peg.5545 and peg.2758 and peg.5185 and peg.2556 and peg.2557 and peg.2558 and peg.2559 and peg.2560 and peg.2561 and peg.2562 and peg.2563 and peg.2564 and peg.2565 and peg.2566 and peg.2567 and peg.2568 and peg.5756 and peg.3350 and peg.2231 and peg.3429 and peg.3404 and peg.2550 and peg.2285 and peg.2820 and peg.3407 and peg.4420 and peg.4421 and peg.4422 and peg.4423 and peg.4425 and peg.4426 and peg.4427 and peg.4428 and peg.5627 and peg.5628 and peg.5629 and peg.5291 and peg.2988 and peg.3107 and peg.2714 and peg.5451 and peg.5452 and peg.2842 and peg.2816 and peg.2284 and peg.5273 and peg.3302 and peg.5276 and peg.2575 and peg.2620 and peg.2621) or (peg.2799 and peg.1319 and peg.2551 and peg.2552 and peg.2553 and peg.2554 and peg.2555 and peg.2542 and peg.2543 and peg.2426 and peg.2427 and peg.4596 and peg.2481 and peg.420 and peg.5202 and peg.5127 and peg.2659 and peg.2548 and peg.2549 and peg.5176 and peg.5178 and peg.5542 and peg.5543 and peg.5545 and peg.2758 and peg.5185 and peg.2556 and peg.2557 and peg.2558 and peg.2559 and peg.2560 and peg.2561 and peg.2562 and peg.2563 and peg.2564 and peg.2565 and peg.2566 and peg.2567 and peg.2568 and peg.5756 and peg.3350 and peg.2231 and peg.3429 and peg.3404 and peg.2550 and peg.2285 and peg.2820 and peg.3407 and peg.4420 and peg.4421 and peg.4422 and peg.4423 and peg.4425 and peg.4426 and peg.4427 and peg.4428 and peg.5627 and peg.5628 and peg.5629 and peg.5291 and peg.2988 and peg.3107 and peg.2714 and peg.5451 and peg.5452 and peg.2842 and peg.2816 and peg.2284 and peg.5273 and peg.3302 and peg.5276 and peg.2575 and peg.2620 and peg.2621)

2. DNA replication
   -> DNA replication  (cytosol)
   Genes: (peg.2238 and peg.1322 and peg.2684 and peg.2685 and peg.2235 and peg.2236 and peg.2480 and peg.5129 and peg.4749 and peg.5701 and peg.3439 and peg.3251 and peg.3100 and peg.4728 and peg.2657 and peg.5502) or (peg.2238 and peg.5187 and peg.2684 and peg.2685 and peg.2235 and peg.2236 and peg.2480 and peg.5129 and peg.4749 and peg.5701 and peg.3439 and peg.3251 and peg.3100 and peg.4728 and peg.2657 and peg.5502)

3. RNA transcription
   -> RNA transcription  (cytosol)
   Genes: peg.2656 and peg.5625 and peg.5626 and peg.3386 and peg.5274 and peg.5315 and peg.2838 and peg.2666 and peg.2230 and peg.2574 and peg.2452

Genes: peg.2799, peg.3337, peg.2551, peg.2552, peg.2553, peg.2554, peg.2555, peg.2542, peg.2543, peg.2426, peg.2427, peg.4596, peg.2481, peg.2511, peg.5202, peg.5127, peg.2659, peg.2548, peg.2549, peg.2570, peg.2571, peg.2572, peg.2573, peg.5542, peg.5543, peg.5545, peg.2758, peg.5185, peg.2556, peg.2557, peg.2558, peg.2559, peg.2560, peg.2561, peg.2562, peg.2563, peg.2564, peg.2565, peg.2566, peg.2567, peg.2568, peg.5756, peg.3350, peg.2231, peg.3429, peg.3404, peg.2550, peg.2285, peg.2820, peg.3407, peg.4420, peg.4421, peg.4422, peg.4423, peg.4425, peg.4426, peg.4427, peg.4428, peg.5627, peg.5628, peg.5629, peg.5291, peg.2988, peg.3107, peg.2714, peg.5451, peg.5452, peg.2842, peg.2816, peg.2284, peg.5273, peg.3302, peg.5276, peg.2575, peg.2620, peg.2621, peg.1319, peg.420, peg.5176, peg.5178, peg.2238, peg.1322, peg.2684, peg.2685, peg.2235, peg.2236, peg.2480, peg.5129, peg.4749, peg.5701, peg.3439, peg.3251, peg.3100, peg.4728, peg.2657, peg.5502, peg.5187, peg.2656, peg.5625, peg.5626, peg.3386, peg.5274, peg.5315, peg.2838, peg.2666, peg.2230, peg.2574, peg.2452